AGORA2 Erysipelotrichaceae nov ERR1204057: Glyoxylate and dicarboxylate metabolism
Organism: Erysipelotrichaceae nov ERR1204057
3 reactions and 4 genes.

1. lacaldehyde reductase (S-propane-1,2-diol forming), EC 1.1.1.77
   H+ + (S)-lactaldehyde + NADH <=> (S)-propane-1,2-diol + NAD+  (cytosol)
   Genes: ERR1204057.contigs.RAST.CDS.528
   Rhea 15936; KEGG R02258; MetaNetX MNXR95714

2. Phosphoglycolate Phosphatase, EC 3.1.3.18
   2-phosphonatoglycolate(3-) + H2O => glycolate + phosphate  (cytosol)
   Genes: ERR1204057.contigs.RAST.CDS.1730
   MetaNetX MNXR4193

3. L(+)-tartrate dehydratase, EC 4.2.1.32
   L-tartrate => H2O + Oxaloacetate  (cytosol)
   Genes: ERR1204057.contigs.RAST.CDS.385 or ERR1204057.contigs.RAST.CDS.384
   MetaNetX MNXR8544